654.213 (emmamglass/ProbioticsAndWomensHealth): Lysine biosynthesis
Organism: Aeromonas veronii
11 reactions and 19 genes.
The model file names no subsystems; reactions are grouped by the subsystem or pathway that their identifiers have in BiGG, VMH, KEGG or MetaCyc, so a group may be only a fragment of its pathway.
Identifiers like aem:CK911_10150 are KEGG genes, often of other species, which seem to stand in for this genome's matching genes.

reaction | equation | compartment | EC | gene rule | PMID
rxn01973_c: N-Succinyl-LL-2,6-diaminoheptanedioate amidohydrolase | N-Succinyl-L-2,6-diaminopimelate + H2O <-> Succinate + LL-2,6-Diaminopimelate | cytosol | 3.5.1.18 | aem:CK911_10150 or tli:Tlie_0019 or scv:A4G25_08510 or fmr:Fuma_03958 | -
rxn27789_c: DAPE | LL-2,6-Diaminopimelate <-> meso-2,6-Diaminopimelate | cytosol | 5.1.1.7 | avr:B565_0283 | -
rxn02011_c: Udp-N-Acetylmuramoyl-L-Alanyl-D-Glutamate:(L)-Meso-2,6-Diaminoheptanedioate Gamma-Ligase (Adp-Forming) | meso-2,6-Diaminopimelate + UDP-N-acetylmuramoyl-L-alanyl-D-glutamate + ATP -> UDP-N-acetylmuramoyl-L-alanyl-D-gamma-glutamyl-meso-2-6-diaminopimelate + ADP + Phosphate + H+ | cytosol | 6.3.2.13 | avr:B565_0340 | -
rxn13914_c: UDP-N-acetylmuramoyl-L-alanyl-D-glutamyl-meso-2,6-diaminopimeloyl-D-alanyl-D-alanine synthetase | Ala-Ala + UDP-N-acetylmuramoyl-L-alanyl-D-gamma-glutamyl-meso-2-6-diaminopimelate + ATP <-> UDP-N-acetylmuramoyl-L-alanyl-D-glutamyl-6-carboxy-L-lysyl-D-alanyl- D-alanine + ADP + Phosphate + H+ | cytosol | 6.3.2.10, 6.3.2.15 | hmo:HM1_1592 or kim:G3T16_04170 or avr:B565_0341 or halk:CUU95_12670 | -
rxn27788_c: DAP-decarboxylase | H+ + meso-2,6-Diaminopimelate -> CO2 + L-Lysine | cytosol | 4.1.1.20 | avo:AMS64_02710 or barn:D1092_01045 | -
rxn03030_c: Acetyl-CoA:L-2,3,4,5-tetrahydrodipicolinate N2-acetyltransferase | tetrahydrodipicolinate + H2O + Acetyl-CoA <-> L-2-Acetamido-6-oxopimelate + CoA | cytosol | 2.3.1.89 | wei:EQG49_11605 | -
rxn17384_c: 2-Aminoadipic Aminotransferase | L-2-Aminoadipate + 2-Oxoglutarate <-> 2-Oxoadipate + L-Glutamate | cytosol | 2.6.1.39 | sti:Sthe_2225 or avr:B565_0864 or mas:Mahau_2250 | -
rxn03087_c: N-Succinyl-L-2,6-Diaminoheptanedioate:2-Oxoglutarate Amino-Transferase | 2-Oxoglutarate + N-Succinyl-L-2,6-diaminopimelate <-> L-Glutamate + N-Succinyl-L-2-amino-6-oxopimelate | cytosol | 2.6.1.17 | avo:AMS64_06640 | -
rxn03031_c: Succinyl-Coa:2,3,4,5-Tetrahydropyridine-2,6-Dicarboxylate N-Succinyltransferase | H2O + Succinyl-CoA + tetrahydrodipicolinate <-> N-Succinyl-L-2-amino-6-oxopimelate + CoA | cytosol | 2.3.1.117 | avr:B565_3058 | -
rxn27816_c: (S)-2,3,4,5-tetrahydropyridine-2,6-dicarboxylate:NAD(P)+ oxidoreductase | NAD + tetrahydrodipicolinate <-> Dihydrodipicolinate + NADH + H+ | cytosol | 1.3.1.26 | avr:B565_1411 | -
rxn27815_c: (S)-2,3,4,5-tetrahydropyridine-2,6-dicarboxylate:NAD(P)+ oxidoreductase | NADP + tetrahydrodipicolinate <-> NADPH + H+ + Dihydrodipicolinate | cytosol | 1.3.1.26 | avr:B565_1411 | -

Genes: aem:CK911_10150, tli:Tlie_0019, scv:A4G25_08510, fmr:Fuma_03958, hmo:HM1_1592, kim:G3T16_04170, avr:B565_0341, halk:CUU95_12670, avr:B565_0340, wei:EQG49_11605, sti:Sthe_2225, avr:B565_0864, mas:Mahau_2250, avr:B565_1411, avr:B565_0283, avr:B565_3058, avo:AMS64_06640, avo:AMS64_02710, barn:D1092_01045